One subsystem of AGORA 1.03 Pseudomonas putida F1, a genome-scale metabolic model of Pseudomonas putida F1: 28 reactions and 27 genes.

1. 4-amino-4-deoxychorismate synthase, EC 2.6.1.85
   chorismate + L-glutamine → 4-amino-4-deoxychorismate + L-glutamate(1-)  (cytosol)
   Genes: 351746.4.peg.3390 or 351746.4.peg.446

2. 4-aminobenzoate synthase, EC 4.1.3.38
   4-amino-4-deoxychorismate → 4-Aminobenzoate + H+ + pyruvate  (cytosol)
   Genes: 351746.4.peg.3390 or 351746.4.peg.446

3. dihydropteroate synthase
   2-Amino-4-hydroxy-6-hydroxymethyl-7,8-dihydropteridine + 4-Aminobenzoate → Dihydropteroate + H2O  (cytosol)
   Genes: g.1033.peg.4953

4. dihydrofolate synthase, EC 6.3.2.12, 6.3.2.17
   ATP + Dihydropteroate + L-glutamate(1-) → ADP + 7,8-Dihydrofolate + H+ + phosphate  (cytosol)
   Genes: 351746.4.peg.3711

5. dihydrofolate reductase
   7,8-Dihydrofolate + NADP+ ⇌ Folate + NADPH  (cytosol)
   Genes: g.1033.peg.3856 or g.1033.peg.4556

6. Dihydrofolate Reductase, EC 1.5.1.3
   7,8-Dihydrofolate + H+ + NADPH ⇌ NADP+ + 5,6,7,8-Tetrahydrofolate  (cytosol)
   Genes: 351746.4.peg.4436 or 351746.4.peg.4948

7. Folylpolyglutamate Synthetase
   ATP + 4 L-glutamate(1-) + 5,6,7,8-Tetrahydrofolate → pentaglutamyl folate (THF) + ADP + 3 H2O + H+ + phosphate  (cytosol)
   Genes: 351746.4.peg.3711

8. TetrahydrofolateL-glutamate gamma-ligase (ADP-forming), EC 6.3.2.17
   ATP + L-glutamate(1-) + 5,6,7,8-Tetrahydrofolate → ADP + H+ + phosphate + Tetrahydrofolyl-[Glu](2)  (cytosol)
   Genes: g.1033.peg.3457 and g.1033.peg.3457

9. Glutamate formiminotransferase (EC 2.1.2.5) @ Glutamate formyltransferase
   5-Formiminotetrahydrofolate + L-glutamate(1-) ⇌ N-Formimidoyl-L-glutamate + H+ + 5,6,7,8-Tetrahydrofolate  (cytosol)
   Genes: g.1033.peg.5102

10. Glycine Cleavage System, EC 1.4.4.2, 1.8.1.4, 2.1.2.10
   Glycine + NAD+ + 5,6,7,8-Tetrahydrofolate → CO2 + 5,10-Methylenetetrahydrofolate + NADH + Ammonium  (cytosol)
   Genes: g.1033.peg.3304

11. methylenetetrahydrofolate reductase NADPH2
   5-Methyltetrahydrofolate + NADP+ ⇌ 2 H+ + 5,10-Methylenetetrahydrofolate + NADPH  (cytosol)
   Genes: g.1033.peg.3946 or g.1033.peg.4625

12. Methylenetetrahydrofolate Dehydrogenase (NADP), EC 1.5.1.5
   5,10-Methylenetetrahydrofolate + NADP+ ⇌ 5,10-Methenyltetrahydrofolate + NADPH  (cytosol)
   Genes: g.1033.peg.2030 and g.1033.peg.2030

13. aminomethyltransferase
   5-formyltetrahydrofolate(2-) + H+ ⇌ H2O + 5,10-Methenyltetrahydrofolate  (cytosol)
   Genes: g.1033.peg.3304

14. Methenyltetrahydrofolate Cyclohydrolase, EC 1.5.1.15, 3.5.4.9
   H2O + 5,10-Methenyltetrahydrofolate ⇌ 10-Formyltetrahydrofolate + H+  (cytosol)
   Genes: g.1033.peg.2030 and g.1033.peg.2030

15. Folylpolyglutamate Synthetase (10Fthf)
   10-Formyltetrahydrofolate + ATP + 4 L-glutamate(1-) → 10-formyltetrahydrofolate-[Glu](5) + ADP + 3 H2O + H+ + phosphate  (cytosol)
   Genes: g.1033.peg.3457 and g.1033.peg.3457

16. formyltetrahydrofolate deformylase, EC 3.5.1.10
   10-Formyltetrahydrofolate + H2O → Formate + H+ + 5,6,7,8-Tetrahydrofolate  (cytosol)
   Genes: g.1033.peg.2462 or g.1033.peg.3580

17. 5-Methyltetrahydrofolate:NAD+ Oxidoreductase / Ec:1.5.1.20
   5-Methyltetrahydrofolate + NAD+ ⇌ 2 H+ + 5,10-Methylenetetrahydrofolate + NADH  (cytosol)
   Genes: g.1033.peg.3946 or g.1033.peg.4625

18. dihydropteroate synthase, EC 2.5.1.15
   4-Aminobenzoate + 6-hydroxymethyl-dihydropterin pyrophosphate → Dihydropteroate + Diphosphate  (cytosol)
   Genes: 351746.4.peg.4526

19. dihydropteroate synthase, EC 2.5.1.15
   2-Amino-4-hydroxy-6-hydroxymethyl-7,8-dihydropteridine diphosphate + 4-Aminobenzoate → Dihydropteroate + Diphosphate  (cytosol)
   Genes: g.1033.peg.4953

20. dihydroneopterin aldolase
   Dihydroneopterin → 2-Amino-4-hydroxy-6-hydroxymethyl-7,8-dihydropteridine + glycolaldehyde  (cytosol)
   Genes: g.1033.peg.3990

21. 2-amino-4-hydroxy-6-hydroxymethyldihydropteridine diphosphokinase
   2-Amino-4-hydroxy-6-hydroxymethyl-7,8-dihydropteridine + ATP → 2-Amino-4-hydroxy-6-hydroxymethyl-7,8-dihydropteridine diphosphate + AMP + H+  (cytosol)
   Genes: g.1033.peg.4582 or g.1033.peg.3866

22. dihydroneopterin aldolase
   Dihydroneopterin → 6-hydroxymethyl dihydropterin + glycolaldehyde  (cytosol)
   Genes: 351746.4.peg.419

23. 6-hydroxymethyl-dihydropterin pyrophosphokinase, EC 2.7.6.3
   6-hydroxymethyl dihydropterin + ATP → 6-hydroxymethyl-dihydropterin pyrophosphate + AMP + H+  (cytosol)
   Genes: 351746.4.peg.420 or 351746.4.peg.4506

24. 5-Formethyltetrahydrofolate Cyclo-Ligase, EC 6.3.3.2
   5-formyltetrahydrofolate(2-) + ATP → ADP + 5,10-Methenyltetrahydrofolate + phosphate  (cytosol)
   Genes: g.1033.peg.4753

25. GTP 7, 8-8, 9-Dihydrolase, EC 3.5.4.16
   GTP + H2O → Formamidopyrimidine nucleoside triphosphate  (cytosol)
   Genes: (g.1033.peg.2433 or g.1033.peg.3711) or g.1033.peg.1713

26. Formamidopyrimidine Nucleoside Triphosphate 7, 8-8, 9-Dihydrolase, EC 3.5.4.16
   Formamidopyrimidine nucleoside triphosphate + H2O → 2,5-Diaminopyrimidine nucleoside triphosphate + Formate + H+  (cytosol)
   Genes: (g.1033.peg.2433 or g.1033.peg.3711) or g.1033.peg.1713

27. GTP 7, 8-8, 9-Dihydrolase, EC 3.5.4.16
   2,5-Diaminopyrimidine nucleoside triphosphate → 2,5-Diamino-6-(5-triphosphoryl-3,4-trihydroxy-2-oxopentyl)- amino-4-oxopyrimidine  (cytosol)
   Genes: (g.1033.peg.3711 or g.1033.peg.2433) or g.1033.peg.1713

28. 2-Amino-4-Hydroxy-6- (Erythro-1, 2, 3-Trihydroxypropyl) Dihydropteridine Triphosphate 7, 8-8, 9-Dihydrolase, EC 3.5.4.16
   7,8-dihydroneopterin 3-triphosphate(4-) + H2O → 2,5-Diamino-6-(5-triphosphoryl-3,4-trihydroxy-2-oxopentyl)- amino-4-oxopyrimidine  (cytosol)
   Genes: (g.1033.peg.3711 or g.1033.peg.2433) or g.1033.peg.1713

Subsystem: Folate metabolism